output_orthofinder_from_sf301 (PaulineGHG/aucomana): L-leucine biosynthesis
Organism: an organism or community that the file does not name
5 reactions and 5 genes.

1. 2-isopropylmalate synthase
   3-methyl-2-oxobutanoate + H2O + acetyl-CoA => H+ + (2S)-2-isopropylmalate + coenzyme A  (cytosol)
   Genes: EcHS_A0079

2. 3-isopropylmalate dehydratase
   2-isopropylmaleate + H2O <=> (2S)-2-isopropylmalate  (cytosol)
   Genes: (EcHS_A0077) or (EcHS_A0076)

3. 3-isopropylmalate dehydrogenase
   (2R,3S)-3-isopropylmalate + NAD+ => (2S)-2-isopropyl-3-oxosuccinate + NADH + H+  (cytosol)
   Genes: EcHS_A0078

4. branched-chain amino-acid aminotransferase
   L-leucine + 2-oxoglutarate <=> L-glutamate + 4-methyl-2-oxopentanoate  (cytosol)
   Genes: EcHS_A3987

5. 3-isopropylmalate dehydratase
   (2R,3S)-3-isopropylmalate <=> 2-isopropylmaleate + H2O  (cytosol)
   Genes: EcHS_A0076